One subsystem of 2015_07_28_model (marichards/methanococcus), a genome-scale metabolic model of an organism or community that the file does not name: 17 reactions and 4 genes.

- Acetyl-CoA + 2-Oxoglutarate ⇌ H + CoA + trans-homoaconitate in the cytosol. alpha-ketoglutarate:CoA ligase (EC 4.1.3.-), encoded by mmp0153.
- H2O + trans-homoaconitate ⇌ S-homocitrate in the cytosol. trans-homoaconitate hydrolase, no gene assigned.
- S-homocitrate ⇌ H2O + cis-Homoaconitate in the cytosol. (S)-homocitrate dehydratase, no gene assigned.
- H2O + cis-Homoaconitate ⇌ threo-isohomocitrate in the cytosol. cis-homoaconitate hydrolase, encoded by mmp1480 and mmp0381.
- NAD + threo-isohomocitrate ⇌ CO2 + NADH + 2-oxohexanedioic_acid in the cytosol. threo-isohomocitrate dehydrogenase, encoded by mmp0880.
- Acetyl-CoA + H2O + 2-oxohexanedioic_acid ⇌ H + CoA + (R)-(homo)2citrate in the cytosol. alpha-ketoadipate:CoA ligase, encoded by mmp0153.
- (R)-(homo)2citrate ⇌ H2O + cis-(homo)2aconitate in the cytosol. (R)-(homo)2citrate dehydratase (EC 4.2.1.114), encoded by mmp1480 and mmp0381.
- H2O + cis-(homo)2aconitate ⇌ (-)threo-iso(homo)2citrate in the cytosol. cis-(homo)2aconitate hydrolase (EC 4.2.1.114), encoded by mmp1480 and mmp0381.
- NAD + (-)threo-iso(homo)2citrate ⇌ CO2 + NADH + 2-oxoheptanedioic_acid in the cytosol. threo-iso(homo)2citrate dehydrogenase, encoded by mmp0880.
- Acetyl-CoA + H2O + 2-oxoheptanedioic_acid ⇌ H + CoA + (R)-(homo)3citrate in the cytosol. alpha-ketopimelate:CoA ligase, encoded by mmp0153.
- (R)-(homo)3citrate ⇌ H2O + cis-(homo)3aconitate in the cytosol. (R)-(homo)3citrate dehydratase (EC 4.2.1.114), encoded by mmp1480 and mmp0381.
- H2O + cis-(homo)3aconitate ⇌ (-)threo-iso(homo)3citrate in the cytosol. cis-(homo)3aconitate hydrolase (EC 4.2.1.114), encoded by mmp1480 and mmp0381.
- NAD + (-)threo-iso(homo)3citrate ⇌ CO2 + NADH + 2-Oxosuberate in the cytosol. threo-iso(homo)3citrate dehydrogenase, encoded by mmp0880.
- H + 2-Oxosuberate ⇌ CO2 + 7-oxoheptanoic_acid in the cytosol. rxn11855, no gene assigned.
- H + NADH + L-Cysteine + 7-oxoheptanoic_acid ⇌ NAD + L-Serine + 7-mercaptoheptanoic_acid in the cytosol. 7-mercaptoheptanoate synthase, no gene assigned.
- L-Threonine + ATP + 7-mercaptoheptanoic_acid ⇌ H + Phosphate + ADP + 7-mercaptoheptanoylthreonine in the cytosol. 7-mercaptoheptanoylthreonine synthase, no gene assigned.
- ATP + 7-mercaptoheptanoylthreonine ⇌ ADP + HTP in the cytosol. Coenzyme B synthase (EC 2.7.1.-), no gene assigned.

Subsystem: Coenzyme B Biosynthesis